Biotin metabolism in Escherichia coli O83:H1 (strain NRG 857C / AIEC)
Subsystem of Path2Models BMID000000142659, a genome-scale metabolic model of Escherichia coli O83:H1 (strain NRG 857C / AIEC). It holds 19 reactions and 19 genes.
The model assigns no subsystems; reactions are grouped by the KEGG pathway of their KEGG reaction, so a group may be only a fragment of its pathway. Arrows are two-way because the pipeline did not curate directions.

reaction | equation | compartment | EC | gene rule | PMID
MNXR48741_i: Biotinyl-5'-AMP:apo-[carboxylase] ligase (AMP-forming) | H(+) + AMP + Holo-[carboxylase] ⇌ biotinyl-5'-AMP + Apo-[carboxylase] | intracellular | 6.3.4.10, 6.3.4.11, 6.3.4.15, 6.3.4.9 | NRG857_19850 | -
MNXR934_i: biotin:CoA ligase (AMP-forming) | H(+) + ATP + biotin ⇌ diphosphate(3-) + biotinyl-5'-AMP | intracellular | 6.2.1.11, 6.3.4.10, 6.3.4.11, 6.3.4.15, 6.3.4.9 | NRG857_19850 | -
MNXR1141_i: 6-Carboxyhyxanoate:CoA ligase (AMP-forming) | diphosphate(3-) + AMP + pimeloyl-CoA(5-) ⇌ CoA + pimelate(2-) + ATP | intracellular | 6.2.1.14 | - | -
MNXR1455_i: 7,8-Diaminononanoate:carbon-dioxide cyclo-ligase | 3 H(+) + dethiobiotin(1-) + ADP + phosphate ⇌ 7,8-diaminononanoate cation + CO(2) + ATP | intracellular | 6.3.3.3 | NRG857_03465 or NRG857_07980 or MetaCyc_GI9V_715_MONOMER or MetaCyc_GI9V_1617_MONOMER | -
MNXR733_i: 6-Carboxyhexanoyl-CoA:L-alanine C-carboxyhexanoyltransferase (decarboxylating) | H(+) + L-alanine zwitterion + pimeloyl-CoA(5-) ⇌ 8-amino-7-oxononanoic acid zwitterion + CoA + CO(2) | intracellular | 2.3.1.47 | NRG857_03455 or NRG857_14780 or MetaCyc_GI9V_713_MONOMER | -
MNXR700_i: S-Adenosyl-L-methionine:8-amino-7-oxononanoate aminotransferase | 8-amino-7-oxononanoic acid zwitterion + S-adenosyl-L-methionine ⇌ 7,8-diaminononanoate cation + S-adenosyl-4-methylthio-2-oxobutanoate | intracellular | 2.6.1.62 | NRG857_03445 or MetaCyc_GI9V_711_MONOMER | -
MNXR61376_i: RXN-11484.c | 8-amino-7-oxononanoic acid zwitterion + CO(2) + holo-[acyl-carrier protein] ⇌ Pimelyl-[acyl-carrier protein] + L-alanine zwitterion | intracellular | 2.3.1.47 | NRG857_03455 or NRG857_14780 | -
MNXR9407_i: pimelyl-[acyl-carrier protein] methyl ester hydrolase | Pimelyl-[acyl-carrier protein] + methanol ⇌ Pimelyl-[acyl-carrier protein] methyl ester + H2O | intracellular | 3.1.1.85 | NRG857_16890 | -
MNXR61374_i: pimelyl-[acyl-carrier protein]-methyl-ester:NADP+ oxidoreductase | H(+) + NADPH + Enoylpimeloyl-[acp] methyl ester ⇌ Pimelyl-[acyl-carrier protein] methyl ester + NADP(+) | intracellular | 1.3.1.10 | NRG857_06625 | -
MNXR61368_i: 3-hydroxyglutaryl-[acp]-methyl-ester:NADP+ oxidoreductase | H(+) + NADPH + 3-Ketoglutaryl-[acp] methyl ester ⇌ NADP(+) + 3-Hydroxyglutaryl-[acp] methyl ester | intracellular | 1.1.1.100 | NRG857_05270 | -
MNXR61369_i: 3-hydroxyglutaryl-[acp]-methyl-ester hydro-lyase | H2O + Enoylglutaryl-[acp] methyl ester ⇌ 3-Hydroxyglutaryl-[acp] methyl ester | intracellular | 4.2.1.59 | NRG857_00920 | -
MNXR61370_i: glutaryl-[acp]-methyl-ester:NADP+ oxidoreductase | H(+) + NADPH + Enoylglutaryl-[acp] methyl ester ⇌ NADP(+) + Glutaryl-[acp] methyl ester | intracellular | 1.3.1.10 | NRG857_06625 | -
MNXR61371_i: glutaryl-[acp]-methyl-ester:malonyl-[acyl-carrier protein] C-acyltransferase (decarboxylating) | CO(2) + holo-[acyl-carrier protein] + 3-Ketopimeloyl-[acp] methyl ester ⇌ carboxyacetyl-[acyl-carrier protein] + Glutaryl-[acp] methyl ester | intracellular | 2.3.1.179, 2.3.1.41 | NRG857_11765 or NRG857_05280 | -
MNXR61181_i: S-adenosyl-L-methionine:malonyl-CoA O-methyltransferase | H(+) + S-adenosyl-L-homocysteine + Malonyl-[acp] methyl ester ⇌ S-adenosyl-L-methionine + carboxyacetyl-[acyl-carrier protein] | intracellular | 2.1.1.197 | NRG857_03460 | -
MNXR59220_i: dethiobiotin:sulfur sulfurtransferase | 2 H(+) + dethiobiotin(1-) + 2 S-adenosyl-L-methionine + 2 e(-) + a sulfur acceptor ⇌ biotin + 2 5'-deoxyadenosine + 2 L-methionine zwitterion | intracellular | 2.8.1.6 | NRG857_03450 | -
MNXR26768_i: Biotin sulfoxide reductase | H2O + biotin + NADP(+) ⇌ H(+) + biotinate sulfoxide + NADPH | intracellular | 1.-.-.- | NRG857_17680 | -
MNXR61367_i: malonyl-[acyl-carrier protein]-methyl-ester:malonyl-[acyl-carrier protein] C-acyltransferase | CO(2) + holo-[acyl-carrier protein] + 3-Ketoglutaryl-[acp] methyl ester ⇌ carboxyacetyl-[acyl-carrier protein] + Malonyl-[acp] methyl ester | intracellular | 2.3.1.179, 2.3.1.41 | NRG857_11765 or NRG857_05280 | -
MNXR61372_i: 3-hydroxypimeloyl-[acp]-methyl-ester:NADP+ oxidoreductase | H(+) + NADPH + 3-Ketopimeloyl-[acp] methyl ester ⇌ NADP(+) + 3-Hydroxypimeloyl-[acp] methyl ester | intracellular | 1.1.1.100 | NRG857_05270 | -
MNXR61373_i: 3-hydroxypimeloyl-[acp]-methyl-ester hydro-lyase | H2O + Enoylpimeloyl-[acp] methyl ester ⇌ 3-Hydroxypimeloyl-[acp] methyl ester | intracellular | 4.2.1.59 | NRG857_00920 | -